Pathway: Metabolic pathways - Acinetobacter baumannii AB0057 (part 3 of 7)
KEGG pathway abn01100
Organism: Acinetobacter baumannii AB0057 (Prokaryotes > Bacteria > other Gammaproteobacteria > Acinetobacter)
The steps and any description are KEGG's general ones. This genome's genes are matched to them by orthology.

Pentose phosphate pathway, non-oxidative phase, fructose-6P => ribose-5P (module M00007, complete in this genome):
(1) D-Fructose 6-phosphate + D-Glyceraldehyde 3-phosphate <=> D-Erythrose 4-phosphate + D-Xylulose 5-phosphate (R01067, EC 2.2.1.1). Catalysed by transketolase: AB57_1046, AB57_1047, AB57_1762.
(2) D-Erythrose 4-phosphate + D-Fructose 6-phosphate <=> Sedoheptulose 7-phosphate + D-Glyceraldehyde 3-phosphate. Sedoheptulose 7-phosphate + D-Glyceraldehyde 3-phosphate <=> D-Erythrose 4-phosphate + D-Fructose 6-phosphate (R08575, EC 2.2.1.2). Catalysed by transaldolase: AB57_2386.
(3) Sedoheptulose 7-phosphate + D-Glyceraldehyde 3-phosphate <=> D-Ribose 5-phosphate + D-Xylulose 5-phosphate (R01641, EC 2.2.1.1). Catalysed by transketolase: AB57_1046, AB57_1047, AB57_1762.
(4) D-Xylulose 5-phosphate <=> D-Ribulose 5-phosphate. D-Ribulose 5-phosphate <=> D-Xylulose 5-phosphate (R01529, EC 5.1.3.1). Catalysed by ribulose-phosphate 3-epimerase: AB57_0753.
(5) D-Ribulose 5-phosphate <=> D-Ribose 5-phosphate. D-Ribose 5-phosphate <=> D-Ribulose 5-phosphate (R01056, EC 5.3.1.6). Catalysed by ribose 5-phosphate isomerase A: AB57_2251.

Coenzyme A biosynthesis, pantothenate => CoA (module M00120, complete in this genome):
(1) Pantothenate <=> D-4'-Phosphopantothenate. ATP + Pantothenate <=> ADP + D-4'-Phosphopantothenate (R03018, EC 2.7.1.33). Catalysed by type III pantothenate kinase: AB57_0845.
(2) D-4'-Phosphopantothenate <=> (R)-4'-Phosphopantothenoyl-L-cysteine. CTP + D-4'-Phosphopantothenate + L-Cysteine <=> CMP + Diphosphate + (R)-4'-Phosphopantothenoyl-L-cysteine (R04231, EC 6.3.2.5). Catalysed by phosphopantothenoylcysteine decarboxylase / phosphopantothenate---cysteine ligase: AB57_3419.
(3) (R)-4'-Phosphopantothenoyl-L-cysteine <=> Pantetheine 4'-phosphate. (R)-4'-Phosphopantothenoyl-L-cysteine <=> Pantetheine 4'-phosphate + CO2 (R03269, EC 4.1.1.36). Catalysed by phosphopantothenoylcysteine decarboxylase / phosphopantothenate---cysteine ligase: AB57_3419.
(4) Pantetheine 4'-phosphate <=> Dephospho-CoA. ATP + Pantetheine 4'-phosphate <=> Diphosphate + Dephospho-CoA (R03035, EC 2.7.7.3). Catalysed by pantetheine-phosphate adenylyltransferase: AB57_0893.
(5) Dephospho-CoA <=> CoA. ATP + Dephospho-CoA <=> ADP + CoA (R00130, EC 2.7.1.24). Catalysed by dephospho-CoA kinase: AB57_0406.

Biotin biosynthesis, pimeloyl-ACP/CoA => biotin (module M00123, complete in this genome):
(1) Pimeloyl-[acyl-carrier protein] <=> 8-Amino-7-oxononanoate. Pimeloyl-[acyl-carrier protein] + L-Alanine <=> 8-Amino-7-oxononanoate + Acyl-carrier protein + CO2 (R10124, EC 2.3.1.47). Catalysed by 8-amino-7-oxononanoate synthase: AB57_0859.
(2) New starting compound: Pimeloyl-CoA <=> 8-Amino-7-oxononanoate. Pimeloyl-CoA + L-Alanine <=> 8-Amino-7-oxononanoate + CoA + CO2 (R03210, EC 2.3.1.47). Catalysed by 8-amino-7-oxononanoate synthase: AB57_0859.
(3) 8-Amino-7-oxononanoate <=> 7,8-Diaminononanoate. S-Adenosyl-L-methionine + 8-Amino-7-oxononanoate <=> S-Adenosyl-4-methylthio-2-oxobutanoate + 7,8-Diaminononanoate (R03231, EC 2.6.1.62). Catalysed by adenosylmethionine---8-amino-7-oxononanoate aminotransferase: AB57_0857.
(4) 7,8-Diaminononanoate <=> Dethiobiotin. ATP + 7,8-Diaminononanoate + CO2 <=> ADP + Orthophosphate + Dethiobiotin (R03182, EC 6.3.3.3). Catalysed by dethiobiotin synthetase: AB57_0861.
(5) Dethiobiotin <=> Biotin. Dethiobiotin + Sulfur donor + 2 S-Adenosyl-L-methionine + 2 e- + 2 H+ <=> Biotin + 2 L-Methionine + 2 5'-Deoxyadenosine (R01078, EC 2.8.1.6). Catalysed by biotin synthase: AB57_1750.

Arginine succinyltransferase pathway, arginine => glutamate (module M00879, complete in this genome):
(1) L-Arginine <=> N2-Succinyl-L-arginine. Succinyl-CoA + L-Arginine <=> CoA + N2-Succinyl-L-arginine (R00832, EC 2.3.1.109). Catalysed by arginine N-succinyltransferase: AB57_1174, AB57_3586.
(2) N2-Succinyl-L-arginine <=> N2-Succinyl-L-ornithine. N2-Succinyl-L-arginine + 2 H2O <=> N2-Succinyl-L-ornithine + CO2 + 2 Ammonia (R04189, EC 3.5.3.23). Catalysed by succinylarginine dihydrolase: AB57_3584.
(3) N2-Succinyl-L-ornithine <=> N-Succinyl-L-glutamate 5-semialdehyde. N2-Succinyl-L-ornithine + 2-Oxoglutarate <=> N-Succinyl-L-glutamate 5-semialdehyde + L-Glutamate (R04217, EC 2.6.1.81). Catalysed by succinylornithine aminotransferase: AB57_1173, AB57_3587.
(4) N-Succinyl-L-glutamate 5-semialdehyde <=> N-Succinyl-L-glutamate. N-Succinyl-L-glutamate 5-semialdehyde + NAD+ + H2O <=> N-Succinyl-L-glutamate + NADH + H+ (R05049, EC 1.2.1.71). Catalysed by succinylglutamic semialdehyde dehydrogenase: AB57_3585.
(5) N-Succinyl-L-glutamate <=> L-Glutamate. N-Succinyl-L-glutamate + H2O <=> L-Glutamate + Succinate (R00411, EC 3.5.1.96). Catalysed by succinylglutamate desuccinylase: AB57_3583.

Adenine ribonucleotide biosynthesis, IMP => ADP,ATP (module M00049, complete in this genome):
(1) IMP <=> N6-(1,2-Dicarboxyethyl)-AMP. GTP + IMP + L-Aspartate <=> GDP + Orthophosphate + N6-(1,2-Dicarboxyethyl)-AMP (R01135, EC 6.3.4.4). Catalysed by adenylosuccinate synthase: AB57_1315.
(2) N6-(1,2-Dicarboxyethyl)-AMP <=> AMP. N6-(1,2-Dicarboxyethyl)-AMP <=> Fumarate + AMP (R01083, EC 4.3.2.2). Catalysed by adenylosuccinate lyase: AB57_2868.
(3) AMP <=> ADP. ATP + AMP <=> 2 ADP (R00127, EC 2.7.4.3). Catalysed by adenylate kinase: AB57_1103.
(4) ADP <=> ATP. ATP + NDP <=> ADP + Nucleoside triphosphate (R00331, EC 2.7.4.6). Catalysed by nucleoside-diphosphate kinase: AB57_0600.

CMP-KDO biosynthesis, ribulose-5P => CMP-KDO (module M00063, complete in this genome):
(1) D-Ribulose 5-phosphate <=> D-Arabinose 5-phosphate. D-Arabinose 5-phosphate <=> D-Ribulose 5-phosphate (R01530, EC 5.3.1.13). Catalysed by arabinose-5-phosphate isomerase: AB57_1409.
(2) D-Arabinose 5-phosphate <=> 3-Deoxy-D-manno-octulosonate 8-phosphate. 3-Deoxy-D-manno-octulosonate 8-phosphate + Orthophosphate <=> Phosphoenolpyruvate + D-Arabinose 5-phosphate + H2O (R03254, EC 2.5.1.55). Catalysed by 2-dehydro-3-deoxyphosphooctonate aldolase (KDO 8-P synthase): AB57_2231.
(3) 3-Deoxy-D-manno-octulosonate 8-phosphate <=> 3-Deoxy-D-manno-octulosonate. 3-Deoxy-D-manno-octulosonate 8-phosphate + H2O <=> 3-Deoxy-D-manno-octulosonate + Orthophosphate (R03350, EC 3.1.3.45). Catalysed by 3-deoxy-D-manno-octulosonate 8-phosphate phosphatase (KDO 8-P phosphatase): AB57_1410.
(4) 3-Deoxy-D-manno-octulosonate <=> CMP-3-deoxy-D-manno-octulosonate. CTP + 3-Deoxy-D-manno-octulosonate <=> Diphosphate + CMP-3-deoxy-D-manno-octulosonate (R03351, EC 2.7.7.38). Catalysed by 3-deoxy-manno-octulosonate cytidylyltransferase (CMP-KDO synthetase): AB57_05515.

Histidine degradation, histidine => N-formiminoglutamate => glutamate (module M00045, complete in this genome):
(1) L-Histidine <=> Urocanate. L-Histidine <=> Urocanate + Ammonia (R01168, EC 4.3.1.3). Catalysed by histidine ammonia-lyase: AB57_3859.
(2) Urocanate <=> 4-Imidazolone-5-propanoate. 4-Imidazolone-5-propanoate <=> Urocanate + H2O (R02914, EC 4.2.1.49). Catalysed by urocanate hydratase: AB57_3860.
(3) 4-Imidazolone-5-propanoate <=> N-Formimino-L-glutamate. 4-Imidazolone-5-propanoate + H2O <=> N-Formimino-L-glutamate (R02288, EC 3.5.2.7). Catalysed by imidazolonepropionase: AB57_3857.
(4) N-Formimino-L-glutamate <=> N-Formyl-L-glutamate. Reaction R02286. No gene is listed for this step.
(5) N-Formyl-L-glutamate <=> L-Glutamate. Reaction R00525. No gene is listed for this step.
Alternative to steps 4-5: N-Formimino-L-glutamate <=> L-Glutamate. N-Formimino-L-glutamate + H2O <=> L-Glutamate + Formamide (R02285, EC 3.5.3.8). Catalysed by formiminoglutamase: AB57_3856.

Catechol ortho-cleavage, catechol => 3-oxoadipate (module M00568, complete in this genome):
(1) Catechol <=> cis,cis-Muconate. Catechol + Oxygen <=> cis,cis-Muconate (R00817, EC 1.13.11.1). Catalysed by catechol 1,2-dioxygenase: AB57_2181.
(2) cis,cis-Muconate <=> (S)-5-Oxo-2,5-dihydrofuran-2-acetate (R06989, EC 5.5.1.1). Catalysed by muconate cycloisomerase: AB57_2179.
(3) (S)-5-Oxo-2,5-dihydrofuran-2-acetate <=> 2-Oxo-2,3-dihydrofuran-5-acetate (R06990, EC 5.3.3.4). Catalysed by muconolactone D-isomerase: AB57_2180.
(4) 2-Oxo-2,3-dihydrofuran-5-acetate <=> 3-Oxoadipate. 2-Oxo-2,3-dihydrofuran-5-acetate + H2O <=> 3-Oxoadipate (R02991, EC 3.1.1.24). Catalysed by 3-oxoadipate enol-lactonase: AB57_2185, AB57_2222.

Leucine biosynthesis, 2-oxoisovalerate => 2-oxoisocaproate (module M00432, complete in this genome):
(1) 3-Methyl-2-oxobutanoic acid + Acetyl-CoA <=> alpha-Isopropylmalate. alpha-Isopropylmalate + CoA <=> Acetyl-CoA + 3-Methyl-2-oxobutanoic acid + H2O (R01213, EC 2.3.3.13). Catalysed by 2-isopropylmalate synthase: AB57_0576.
(2) alpha-Isopropylmalate => (2R,3S)-3-Isopropylmalate. alpha-Isopropylmalate <=> 2-Isopropylmaleate + H2O (R03968, EC 4.2.1.33). Catalysed by 3-isopropylmalate/(R)-2-methylmalate dehydratase large subunit: AB57_0494; 3-isopropylmalate/(R)-2-methylmalate dehydratase small subunit: AB57_0495. Then: (2R,3S)-3-Isopropylmalate <=> 2-Isopropylmaleate + H2O (R04001, EC 4.2.1.33). Catalysed by 3-isopropylmalate/(R)-2-methylmalate dehydratase large subunit: AB57_0494; 3-isopropylmalate/(R)-2-methylmalate dehydratase small subunit: AB57_0495.
(3) (2R,3S)-3-Isopropylmalate <=> 4-Methyl-2-oxopentanoate. (2R,3S)-3-Isopropylmalate + NAD+ <=> (2S)-2-Isopropyl-3-oxosuccinate + NADH + H+ (R04426, EC 1.1.1.85). Catalysed by 3-isopropylmalate dehydrogenase: AB57_0497. Then: 4-Methyl-2-oxopentanoate + CO2 <=> (2S)-2-Isopropyl-3-oxosuccinate (R01652). Non-enzymatic.

Lipoic acid biosynthesis, plants and bacteria, octanoyl-ACP => dihydrolipoyl-E2/H (module M00881, complete in this genome):
(1) Octanoyl-[acp] <=> [Lipoyl-carrier protein E2]-N6-octanoyl-L-lysine. Octanoyl-[acp] + Lipoyl-carrier protein E2 <=> [Lipoyl-carrier protein E2]-N6-octanoyl-L-lysine + Acyl-carrier protein (R12427, EC 2.3.1.181). Catalysed by lipoyl(octanoyl) transferase: AB57_3139.
(2) [Lipoyl-carrier protein E2]-N6-octanoyl-L-lysine <=> Enzyme N6-(dihydrolipoyl)lysine. [Lipoyl-carrier protein E2]-N6-octanoyl-L-lysine + [Fe-S] cluster scaffold protein carrying a [4Fe-4S]2+ cluster + 2 S-Adenosyl-L-methionine + 2 Reduced [2Fe-2S] ferredoxin + 8 H+ <=> Enzyme N6-(dihydrolipoyl)lysine + [Fe-S] cluster scaffold protein + 2 Hydrogen sulfide + 4 Fe2+ + 2 L-Methionine + 2 5'-Deoxyadenosine + 2 Oxidized [2Fe-2S] ferredoxin (R12423, EC 2.8.1.8). Catalysed by lipoyl synthase: AB57_1927, AB57_2763.
(3) From the substrate of step 1: Octanoyl-[acp] <=> [Glycine cleavage system H]-N6-octanoyl-L-lysine. Octanoyl-[acp] + Glycine cleavage system H <=> [Glycine cleavage system H]-N6-octanoyl-L-lysine + Acyl-carrier protein (R12428, EC 2.3.1.181). Catalysed by lipoyl(octanoyl) transferase: AB57_3139.
(4) [Glycine cleavage system H]-N6-octanoyl-L-lysine <=> Dihydrolipoylprotein. [Glycine cleavage system H]-N6-octanoyl-L-lysine + [Fe-S] cluster scaffold protein carrying a [4Fe-4S]2+ cluster + 2 S-Adenosyl-L-methionine + 2 Reduced [2Fe-2S] ferredoxin + 8 H+ <=> Dihydrolipoylprotein + [Fe-S] cluster scaffold protein + 2 Hydrogen sulfide + 4 Fe2+ + 2 L-Methionine + 2 5'-Deoxyadenosine + 2 Oxidized [2Fe-2S] ferredoxin (R12424, EC 2.8.1.8). Catalysed by lipoyl synthase: AB57_1927, AB57_2763.

Hydroxyproline degradation, trans-4-hydroxy-L-proline => 2-oxoglutarate (module M00948, complete in this genome):
(1) Hydroxyproline <=> cis-4-Hydroxy-D-proline (R03296, EC 5.1.1.8). Catalysed by 4-hydroxyproline epimerase: AB57_1509.
(2) cis-4-Hydroxy-D-proline <=> 1-Pyrroline-4-hydroxy-2-carboxylate. cis-4-Hydroxy-D-proline + Acceptor <=> 1-Pyrroline-4-hydroxy-2-carboxylate + Reduced acceptor (R11428, EC 1.5.99.-). Catalysed by D-hydroxyproline dehydrogenase subunit beta: AB57_1510; D-hydroxyproline dehydrogenase subunit alpha: AB57_1512; D-hydroxyproline dehydrogenase subunit gamma: AB57_1511.
(3) 1-Pyrroline-4-hydroxy-2-carboxylate <=> 2,5-Dioxopentanoate. 1-Pyrroline-4-hydroxy-2-carboxylate + H2O <=> 2,5-Dioxopentanoate + Ammonia (R02280, EC 3.5.4.22). Catalysed by 1-pyrroline-4-hydroxy-2-carboxylate deaminase: AB57_1505.
(4) 2,5-Dioxopentanoate <=> 2-Oxoglutarate. 2,5-Dioxopentanoate + NADP+ + H2O <=> 2-Oxoglutarate + NADPH + H+ (R00264, EC 1.2.1.26, 1.2.1.3). Catalysed by aldehyde dehydrogenase (NAD+): AB57_2840; 2,5-dioxopentanoate dehydrogenase: AB57_1186, AB57_1515, AB57_2124, AB57_2172.

Guanine ribonucleotide degradation, GMP => Urate (module M00959, complete in this genome):
(1) GMP <=> Guanosine. GMP + H2O <=> Guanosine + Orthophosphate (R01227, EC 3.1.3.5, 3.1.3.-). Catalysed by 5'-nucleotidase: AB57_1986; 5'/3'-nucleotidase: AB57_2860; GMP/IMP 5'-nucleotidase: AB57_2305.
(2) Guanosine <=> Guanine. Guanosine + Orthophosphate <=> Guanine + alpha-D-Ribose 1-phosphate (R02147, EC 2.4.2.1). Catalysed by purine-nucleoside/S-methyl-5'-thioadenosine phosphorylase / adenosine deaminase: AB57_0890; purine/pyrimidine-nucleoside phosphorylase: AB57_0404.
(3) Guanine <=> Xanthine. Guanine + H2O <=> Xanthine + Ammonia (R01676, EC 3.5.4.3). Catalysed by guanine deaminase: AB57_0033, AB57_1498.
(4) Xanthine <=> Urate. Reaction R02103 (AB57_2794, AB57_2793), as in step 1 of module M00546.

Thiamine salvage pathway, HMP/HET => TMP (module M00899, complete in this genome):
(1) 5-(2-Hydroxyethyl)-4-methylthiazole <=> 4-Methyl-5-(2-phosphooxyethyl)thiazole. ATP + 5-(2-Hydroxyethyl)-4-methylthiazole <=> ADP + 4-Methyl-5-(2-phosphooxyethyl)thiazole (R04448, EC 2.7.1.50). Catalysed by hydroxyethylthiazole kinase: AB57_2427.
(2) New starting compound: 4-Amino-5-hydroxymethyl-2-methylpyrimidine <=> 4-Amino-2-methyl-5-(phosphooxymethyl)pyrimidine. ATP + 4-Amino-5-hydroxymethyl-2-methylpyrimidine <=> ADP + 4-Amino-2-methyl-5-(phosphooxymethyl)pyrimidine (R03471, EC 2.7.1.49). Catalysed by hydroxymethylpyrimidine/phosphomethylpyrimidine kinase: AB57_0874.
(3) 4-Amino-2-methyl-5-(phosphooxymethyl)pyrimidine <=> 4-Amino-5-hydroxymethyl-2-methylpyrimidine diphosphate. ATP + 4-Amino-2-methyl-5-(phosphooxymethyl)pyrimidine <=> ADP + 4-Amino-5-hydroxymethyl-2-methylpyrimidine diphosphate (R04509, EC 2.7.4.7). Catalysed by hydroxymethylpyrimidine/phosphomethylpyrimidine kinase: AB57_0874.
(4) 4-Amino-5-hydroxymethyl-2-methylpyrimidine diphosphate + 4-Methyl-5-(2-phosphooxyethyl)thiazole <=> Thiamin monophosphate. 4-Amino-5-hydroxymethyl-2-methylpyrimidine diphosphate + 4-Methyl-5-(2-phosphooxyethyl)thiazole <=> Diphosphate + Thiamin monophosphate (R03223, EC 2.5.1.3). Catalysed by thiamine-phosphate pyrophosphorylase: AB57_2896.

UDP-GalNAcA biosynthesis, UDP-GlcNAc => UDP-GalNAcA (module M01036, complete in this genome):
(1) UDP-N-acetyl-alpha-D-glucosamine <=> UDP-N-acetyl-2-amino-2-deoxy-D-glucuronate. UDP-N-acetyl-alpha-D-glucosamine + 2 NAD+ + H2O <=> UDP-N-acetyl-2-amino-2-deoxy-D-glucuronate + 2 NADH + 2 H+ (R00421, EC 1.1.1.136). Catalysed by UDP-N-acetyl-D-glucosamine/UDP-N-acetyl-D-galactosamine dehydrogenase: gna (AB57_06080).
(2) UDP-N-acetyl-2-amino-2-deoxy-D-glucuronate <=> UDP-N-acetyl-D-galactosaminuronic acid (R08706, EC 5.1.3.45). Catalysed by UDP-N-acetylglucosamine/UDP-N-acetyl-alpha-D-glucosaminouronate 4-epimerase: gne2 (AB57_06085).
(3) From the substrate of step 1: UDP-N-acetyl-alpha-D-glucosamine <=> UDP-N-acetyl-D-galactosamine (R00418, EC 5.1.3.7). Catalysed by UDP-N-acetylglucosamine/UDP-N-acetyl-alpha-D-glucosaminouronate 4-epimerase: gne2.
(4) UDP-N-acetyl-D-galactosamine <=> UDP-N-acetyl-D-galactosaminuronic acid. UDP-N-acetyl-D-galactosamine + 2 NAD+ + H2O <=> UDP-N-acetyl-D-galactosaminuronic acid + 2 NADH + 2 H+ (R06894, EC 1.1.1.-). Catalysed by UDP-N-acetyl-D-glucosamine/UDP-N-acetyl-D-galactosamine dehydrogenase: gna.

UDP-MurNAc biosynthesis, anhMurNAc => UDP-MurNAc (module M00996, complete in this genome):
(1) 1,6-Anhydro-N-acetyl-beta-muramate <=> N-Acetylmuramic acid 6-phosphate. ATP + 1,6-Anhydro-N-acetyl-beta-muramate + H2O <=> ADP + N-Acetylmuramic acid 6-phosphate (R12755, EC 2.7.1.170). Catalysed by anhydro-N-acetylmuramic acid kinase: AB57_0002.
(2) N-Acetylmuramic acid 6-phosphate <=> N-Acetylmuramate. N-Acetylmuramic acid 6-phosphate + H2O <=> N-Acetylmuramate + Orthophosphate (R11785, EC 3.1.3.105). Catalysed by N-acetyl-D-muramate 6-phosphate phosphatase: AB57_0075.
(3) N-Acetylmuramate <=> N-Acetylmuramic acid alpha-1-phosphate. N-Acetylmuramate + ATP <=> N-Acetylmuramic acid alpha-1-phosphate + ADP (R11024, EC 2.7.1.221). Catalysed by N-acetylmuramate 1-kinase: AB57_1792.
(4) N-Acetylmuramic acid alpha-1-phosphate <=> UDP-N-acetylmuramate. N-Acetylmuramic acid alpha-1-phosphate + UTP <=> UDP-N-acetylmuramate + Diphosphate (R11025, EC 2.7.7.99). Catalysed by N-acetyl-alpha-D-muramate 1-phosphate uridylyltransferase: AB57_1793.

Serine biosynthesis, glycerate-3P => serine (module M00020, complete in this genome):
(1) 3-Phospho-D-glycerate <=> 3-Phosphonooxypyruvate. 3-Phospho-D-glycerate + NAD+ <=> 3-Phosphonooxypyruvate + NADH + H+ (R01513, EC 1.1.1.95). Catalysed by D-3-phosphoglycerate dehydrogenase / 2-oxoglutarate reductase: AB57_3607.
(2) 3-Phosphonooxypyruvate <=> O-Phospho-L-serine. O-Phospho-L-serine + 2-Oxoglutarate <=> 3-Phosphonooxypyruvate + L-Glutamate (R04173, EC 2.6.1.52). Catalysed by phosphoserine aminotransferase: AB57_3027.
(3) O-Phospho-L-serine <=> L-Serine. O-Phospho-L-serine + H2O <=> L-Serine + Orthophosphate (R00582, EC 3.1.3.3). Catalysed by phosphoserine phosphatase: AB57_3836; phosphoserine / homoserine phosphotransferase: AB57_3275.

Phenylalanine biosynthesis, chorismate => phenylpyruvate => phenylalanine (module M00024, complete in this genome):
(1) Chorismate <=> Prephenate (R01715, EC 5.4.99.5). Catalysed by chorismate mutase: AB57_2416; chorismate mutase / prephenate dehydratase: AB57_2631.
(2) Prephenate <=> Phenylpyruvate. Prephenate <=> Phenylpyruvate + H2O + CO2 (R01373, EC 4.2.1.51). Catalysed by chorismate mutase / prephenate dehydratase: AB57_2631.
(3) Phenylpyruvate <=> L-Phenylalanine. L-Phenylalanine + 2-Oxoglutarate <=> Phenylpyruvate + L-Glutamate (R00694, EC 2.6.1.1, 2.6.1.57, 2.6.1.9). Catalysed by aspartate aminotransferase: AB57_2951; histidinol-phosphate aminotransferase: AB57_0737; aromatic-amino-acid transaminase: AB57_0120.

Tyrosine biosynthesis, chorismate => arogenate => tyrosine (module M00040, complete in this genome):
(1) Chorismate <=> Prephenate. Reaction R01715 (AB57_2416, AB57_2631), as in step 1 of module M00024.
(2) Prephenate <=> L-Arogenate. Oxaloacetate + L-Arogenate <=> L-Aspartate + Prephenate (R01731, EC 2.6.1.57). Catalysed by aromatic-amino-acid transaminase: AB57_0120.
(3) L-Arogenate <=> L-Tyrosine. L-Arogenate + NAD+ <=> L-Tyrosine + CO2 + NADH + H+ (R00732, EC 1.3.1.43). Catalysed by cyclohexadieny/prephenate dehydrogenase / 3-phosphoshikimate 1-carboxyvinyltransferase: AB57_2630.

Proline biosynthesis, glutamate => proline (module M00015, complete in this genome):
(1) L-Glutamate <=> L-Glutamyl 5-phosphate. ATP + L-Glutamate <=> ADP + L-Glutamyl 5-phosphate (R00239, EC 2.7.2.11). Catalysed by glutamate 5-kinase: AB57_2940.
(2) L-Glutamyl 5-phosphate <=> L-Glutamate 5-semialdehyde. L-Glutamate 5-semialdehyde + Orthophosphate + NADP+ <=> L-Glutamyl 5-phosphate + NADPH + H+ (R03313, EC 1.2.1.41). Catalysed by glutamate-5-semialdehyde dehydrogenase: AB57_0592.
(3) L-Glutamate 5-semialdehyde <=> (S)-1-Pyrroline-5-carboxylate. L-Glutamate 5-semialdehyde <=> (S)-1-Pyrroline-5-carboxylate + H2O (R03314). Non-enzymatic.
(4) (S)-1-Pyrroline-5-carboxylate <=> L-Proline. L-Proline + NADP+ <=> (S)-1-Pyrroline-5-carboxylate + NADPH + H+ (R01251, EC 1.5.1.2). Catalysed by pyrroline-5-carboxylate reductase: AB57_0713, AB57_1369.

Betaine biosynthesis, choline => betaine (module M00555, complete in this genome):
(1) Choline <=> Betaine aldehyde. Choline + Acceptor <=> Betaine aldehyde + Reduced acceptor (R01025, EC 1.1.99.1). Catalysed by choline dehydrogenase: AB57_1002.
(2) Betaine aldehyde <=> Betaine. Betaine aldehyde + NAD+ + H2O <=> Betaine + NADH + 2 H+ (R02565, EC 1.2.1.8). Catalysed by betaine-aldehyde dehydrogenase: AB57_1003, AB57_1171. Alternatively: Betaine aldehyde + NADP+ + H2O <=> Betaine + NADPH + 2 H+ (R02566, EC 1.2.1.8). Catalysed by betaine-aldehyde dehydrogenase: AB57_1003, AB57_1171.

Phosphatidylethanolamine (PE) biosynthesis, PA => PS => PE (module M00093, complete in this genome):
(1) Phosphatidate <=> CDP-diacylglycerol. CTP + Phosphatidate <=> Diphosphate + CDP-diacylglycerol (R01799, EC 2.7.7.41). Catalysed by phosphatidate cytidylyltransferase: AB57_2317.
(2) CDP-diacylglycerol <=> Phosphatidylserine. CDP-diacylglycerol + L-Serine <=> CMP + Phosphatidylserine (R01800, EC 2.7.8.8). Catalysed by CDP-diacylglycerol---serine O-phosphatidyltransferase: AB57_3469.
(3) Phosphatidylserine <=> Phosphatidylethanolamine. Phosphatidylserine <=> Phosphatidylethanolamine + CO2 (R02055, EC 4.1.1.65). Catalysed by phosphatidylserine decarboxylase: AB57_3830.

Arginine biosynthesis, ornithine => arginine (module M00844, complete in this genome):
(1) Carbamoyl phosphate + L-Ornithine <=> L-Citrulline. Carbamoyl phosphate + L-Ornithine <=> Orthophosphate + L-Citrulline (R01398, EC 2.1.3.3). Catalysed by ornithine carbamoyltransferase: AB57_2326.
(2) L-Citrulline + L-Aspartate <=> N-(L-Arginino)succinate. ATP + L-Citrulline + L-Aspartate <=> AMP + Diphosphate + N-(L-Arginino)succinate (R01954, EC 6.3.4.5). Catalysed by argininosuccinate synthase: AB57_1152.
(3) N-(L-Arginino)succinate <=> L-Arginine + Fumarate. N-(L-Arginino)succinate <=> Fumarate + L-Arginine (R01086, EC 4.3.2.1). Catalysed by argininosuccinate lyase: AB57_0347.

Cysteine biosynthesis, serine => cysteine (module M00021, complete in this genome):
(1) L-Serine <=> O-Acetyl-L-serine. L-Serine + Acetyl-CoA <=> O-Acetyl-L-serine + CoA (R00586, EC 2.3.1.30). Catalysed by serine O-acetyltransferase: AB57_1640, AB57_1694.
(2) O-Acetyl-L-serine + Hydrogen sulfide <=> L-Cysteine. O-Acetyl-L-serine + Hydrogen sulfide <=> L-Cysteine + Acetate (R00897, EC 2.5.1.47). Catalysed by cysteine synthase: AB57_0213.

Glutathione biosynthesis, glutamate => glutathione (module M00118, complete in this genome):
(1) L-Glutamate <=> gamma-L-Glutamyl-L-cysteine. ATP + L-Glutamate + L-Cysteine <=> ADP + Orthophosphate + gamma-L-Glutamyl-L-cysteine (R00894, EC 6.3.2.2). Catalysed by glutamate---cysteine ligase: AB57_3819.
(2) gamma-L-Glutamyl-L-cysteine <=> Glutathione. ATP + gamma-L-Glutamyl-L-cysteine + Glycine <=> ADP + Orthophosphate + Glutathione (R00497, EC 6.3.2.3). Catalysed by glutathione synthase: AB57_3788.

Anthranilate degradation, anthranilate => catechol (module M00637, complete in this genome):
(1) Anthranilate <=> Catechol. Anthranilate + Oxygen + NADH + H+ <=> Catechol + Ammonia + CO2 + NAD+ (R00823, EC 1.14.12.1). Catalysed by anthranilate 1,2-dioxygenase (deaminating, decarboxylating) large subunit: AB57_1978; anthranilate 1,2-dioxygenase (deaminating, decarboxylating) small subunit: AB57_1977; anthranilate 1,2-dioxygenase reductase component: antC (AB57_1976). Alternatively: Anthranilate + Oxygen + NADPH + H+ <=> Catechol + Ammonia + CO2 + NADP+ (R00825, EC 1.14.12.1). Catalysed by anthranilate 1,2-dioxygenase (deaminating, decarboxylating) large subunit: AB57_1978; anthranilate 1,2-dioxygenase (deaminating, decarboxylating) small subunit: AB57_1977; anthranilate 1,2-dioxygenase reductase component: antC.

Phosphate acetyltransferase-acetate kinase pathway, acetyl-CoA => acetate (module M00579, complete in this genome):
(1) Acetyl-CoA <=> Acetyl phosphate. Acetyl-CoA + Orthophosphate <=> CoA + Acetyl phosphate (R00230, EC 2.3.1.8). Catalysed by phosphate acetyltransferase: AB57_0585.
(2) Acetyl phosphate <=> Acetate. ATP + Acetate <=> ADP + Acetyl phosphate (R00315, EC 2.7.2.1). Catalysed by acetate kinase: AB57_0586.

Proline degradation, proline => glutamate (module M00970, complete in this genome):
(1) L-Proline <=> (S)-1-Pyrroline-5-carboxylate. L-Proline + Quinone <=> (S)-1-Pyrroline-5-carboxylate + Hydroquinone (R01253, EC 1.5.5.2). Catalysed by RHH-type transcriptional regulator, proline utilization regulon repressor / proline dehydrogenase / delta 1-pyrroline-5-carboxylate dehydrogenase: putA (AB57_1770).
(2) (S)-1-Pyrroline-5-carboxylate <=> L-Glutamate 5-semialdehyde. L-Glutamate 5-semialdehyde <=> (S)-1-Pyrroline-5-carboxylate + H2O (R03314). Non-enzymatic.
(3) L-Glutamate 5-semialdehyde <=> L-Glutamate. L-Glutamate 5-semialdehyde + NADP+ + H2O <=> L-Glutamate + NADPH + H+ (R13148, EC 1.2.1.88). Catalysed by RHH-type transcriptional regulator, proline utilization regulon repressor / proline dehydrogenase / delta 1-pyrroline-5-carboxylate dehydrogenase: putA.

KDO2-lipid A biosynthesis, Raetz pathway, LpxL-LpxM type (module M00060, partly present):
(1) UDP-N-acetyl-alpha-D-glucosamine <=> UDP-3-O-(3-hydroxytetradecanoyl)-N-acetylglucosamine. (3R)-3-Hydroxytetradecanoyl-[acyl-carrier protein] + UDP-N-acetyl-alpha-D-glucosamine <=> Acyl-carrier protein + UDP-3-O-(3-hydroxytetradecanoyl)-N-acetylglucosamine (R04567, EC 2.3.1.129). Catalysed by UDP-N-acetylglucosamine acyltransferase: AB57_2310.
(2) UDP-3-O-(3-hydroxytetradecanoyl)-N-acetylglucosamine <=> UDP-3-O-(3-hydroxytetradecanoyl)-D-glucosamine. UDP-3-O-(3-hydroxytetradecanoyl)-N-acetylglucosamine + H2O <=> UDP-3-O-(3-hydroxytetradecanoyl)-D-glucosamine + Acetate (R04587, EC 3.5.1.108). Catalysed by UDP-3-O-[3-hydroxymyristoyl] N-acetylglucosamine deacetylase: AB57_06000.
(3) UDP-3-O-(3-hydroxytetradecanoyl)-D-glucosamine <=> UDP-2,3-bis(3-hydroxytetradecanoyl)glucosamine. UDP-3-O-(3-hydroxytetradecanoyl)-D-glucosamine + (3R)-3-Hydroxytetradecanoyl-[acyl-carrier protein] <=> UDP-2,3-bis(3-hydroxytetradecanoyl)glucosamine + Acyl-carrier protein (R04550, EC 2.3.1.191). Catalysed by UDP-3-O-[3-hydroxymyristoyl] glucosamine N-acyltransferase: AB57_2312.
(4) UDP-2,3-bis(3-hydroxytetradecanoyl)glucosamine <=> Lipid X. UDP-2,3-bis(3-hydroxytetradecanoyl)glucosamine + H2O <=> UMP + Lipid X (R04549, EC 3.6.1.54). Catalysed by UDP-2,3-diacylglucosamine hydrolase: AB57_2442.
(5) UDP-2,3-bis(3-hydroxytetradecanoyl)glucosamine + Lipid X <=> Lipid A disaccharide. UDP-2,3-bis(3-hydroxytetradecanoyl)glucosamine + Lipid X <=> UDP + Lipid A disaccharide (R04606, EC 2.4.1.182). Catalysed by lipid-A-disaccharide synthase: AB57_1894.
(6) Lipid A disaccharide <=> 2,3,2'3'-Tetrakis(3-hydroxytetradecanoyl)-D-glucosaminyl-1,6-beta-D-glucosamine 1,4'-bisphosphate. ATP + Lipid A disaccharide <=> ADP + 2,3,2'3'-Tetrakis(3-hydroxytetradecanoyl)-D-glucosaminyl-1,6-beta-D-glucosamine 1,4'-bisphosphate (R04657, EC 2.7.1.130). Catalysed by tetraacyldisaccharide 4'-kinase: AB57_1800.
(7) 2,3,2'3'-Tetrakis(3-hydroxytetradecanoyl)-D-glucosaminyl-1,6-beta-D-glucosamine 1,4'-bisphosphate <=> 3-Deoxy-D-manno-octulosonyl-lipid IV(A). 2,3,2'3'-Tetrakis(3-hydroxytetradecanoyl)-D-glucosaminyl-1,6-beta-D-glucosamine 1,4'-bisphosphate + CMP-3-deoxy-D-manno-octulosonate <=> 3-Deoxy-D-manno-octulosonyl-lipid IV(A) + CMP (R04658, EC 2.4.99.12). Catalysed by 3-deoxy-D-manno-octulosonic-acid transferase: AB57_3761.
(8) 3-Deoxy-D-manno-octulosonyl-lipid IV(A) <=> KDO2-lipid IVA. 3-Deoxy-D-manno-octulosonyl-lipid IV(A) + CMP-3-deoxy-D-manno-octulosonate <=> KDO2-lipid IVA + CMP (R05074, EC 2.4.99.13). Catalysed by 3-deoxy-D-manno-octulosonic-acid transferase: AB57_3761.
(9) KDO2-lipid IVA <=> Lauroyl-KDO2-lipid IV(A). Dodecanoyl-[acyl-carrier protein] + KDO2-lipid IVA <=> Lauroyl-KDO2-lipid IV(A) + Acyl-carrier protein (R05146, EC 2.3.1.241). Catalysed by Kdo2-lipid IVA lauroyltransferase/acyltransferase: AB57_0511, AB57_1430, AB57_3019.
(10) Lauroyl-KDO2-lipid IV(A) <=> KDO2-lipid A. Reaction R05075. No gene is listed for this step.

Methionine biosynthesis, aspartate => homoserine => methionine (module M00017, partly present):
(1) L-Aspartate <=> 4-Phospho-L-aspartate. Reaction R00480 (AB57_1224), as in step 1 of module M00016.
(2) 4-Phospho-L-aspartate <=> L-Aspartate 4-semialdehyde. Reaction R02291 (AB57_0507), as in step 2 of module M00016.
(3) L-Aspartate 4-semialdehyde <=> L-Homoserine. Reaction R01773 (AB57_0328, AB57_1939), as in step 3 of module M00018. Alternatively: Reaction R01775 (AB57_0328, AB57_1939), as in step 3 of module M00018.
(4) L-Homoserine <=> O-Succinyl-L-homoserine. Succinyl-CoA + L-Homoserine <=> CoA + O-Succinyl-L-homoserine (R01777, EC 2.3.1.46). Catalysed by homoserine O-acetyltransferase/O-succinyltransferase: AB57_0575.
(5) O-Succinyl-L-homoserine <=> L-Cystathionine. Reaction R03260. No gene is listed for this step.
(6) From the product of step 3: L-Homoserine <=> O-Phospho-L-homoserine. Reaction R01771 (AB57_3275, AB57_3692), as in step 4 of module M00018.
(7) O-Phospho-L-homoserine <=> L-Cystathionine. Reaction R13363. No gene is listed for this step.
(8) L-Cystathionine <=> L-Homocysteine. L-Cystathionine + H2O <=> L-Homocysteine + Ammonia + Pyruvate (R01286, EC 4.4.1.13). Catalysed by cysteine-S-conjugate beta-lyase: AB57_3533.
(9) L-Homocysteine <=> L-Methionine. 5-Methyltetrahydrofolate + L-Homocysteine <=> Tetrahydrofolate + L-Methionine (R00946, EC 2.1.1.13). Catalysed by 5-methyltetrahydrofolate--homocysteine methyltransferase: AB57_1048. Alternatively: 5-Methyltetrahydropteroyltri-L-glutamate + L-Homocysteine <=> Tetrahydropteroyltri-L-glutamate + L-Methionine (R04405, EC 2.1.1.14). Catalysed by 5-methyltetrahydropteroyltriglutamate--homocysteine methyltransferase: AB57_0782.

Reductive citrate cycle (Arnon-Buchanan cycle) (module M00173, partly present):
(1) Acetyl-CoA <=> Pyruvate. Reaction R01196 or R10866. No gene is listed for this step.
(2) Pyruvate <=> Phosphoenolpyruvate. ATP + Pyruvate + H2O <=> AMP + Phosphoenolpyruvate + Orthophosphate (R00199, EC 2.7.9.2). Catalysed by pyruvate, water dikinase: AB57_2501.
(3) Phosphoenolpyruvate <=> Oxaloacetate. Orthophosphate + Oxaloacetate <=> H2O + Phosphoenolpyruvate + CO2 (R00345, EC 4.1.1.31). Catalysed by phosphoenolpyruvate carboxylase: AB57_3906.
(4) Oxaloacetate <=> (S)-Malate. Reaction R00342 (AB57_3474), as in step 10 of module M00009.
(5) (S)-Malate <=> Fumarate. Reaction R01082 (AB57_0584, AB57_2334), as in step 9 of module M00009.
(6) Fumarate <=> Succinate. Reaction R02164 (AB57_3129, sdhB, AB57_3131, AB57_3130), as in step 8 of module M00009.
(7) Succinate <=> Succinyl-CoA. Reaction R00405 (AB57_3122, AB57_3123), as in step 7 of module M00009.
(8) Succinyl-CoA <=> 2-Oxoglutarate. Reaction R01197. No gene is listed for this step.
(9) 2-Oxoglutarate <=> Isocitrate. Reaction R00267 (AB57_2919, AB57_2921), as in step 3 of module M00009.
(10) Isocitrate <=> cis-Aconitate. Reaction R01900 (AB57_0636, AB57_2462), as in step 2 of module M00009.
(11) cis-Aconitate <=> Citrate. Reaction R01325 (AB57_0636, AB57_2462), as in step 2 of module M00009.
(12) Citrate <=> (3S)-Citryl-CoA. Reaction R01322. No gene is listed for this step.
(13) (3S)-Citryl-CoA <=> Oxaloacetate + Acetyl-CoA. Reaction R00354. No gene is listed for this step.

Phenylacetate degradation, phenylaxetate => acetyl-CoA/succinyl-CoA (module M00878, partly present):
(1) Phenylacetic acid <=> Phenylacetyl-CoA. ATP + Phenylacetic acid + CoA <=> AMP + Diphosphate + Phenylacetyl-CoA (R02539, EC 6.2.1.30). Catalysed by phenylacetate-CoA ligase: AB57_1528.
(2) Phenylacetyl-CoA <=> 2-(1,2-Epoxy-1,2-dihydrophenyl)acetyl-CoA. Phenylacetyl-CoA + Oxygen + NADPH + H+ <=> 2-(1,2-Epoxy-1,2-dihydrophenyl)acetyl-CoA + H2O + NADP+ (R09838, EC 1.14.13.149). Catalysed by ring-1,2-phenylacetyl-CoA epoxidase subunit PaaA: AB57_1519; ring-1,2-phenylacetyl-CoA epoxidase subunit PaaB: AB57_1520; ring-1,2-phenylacetyl-CoA epoxidase subunit PaaC: AB57_1521; ring-1,2-phenylacetyl-CoA epoxidase subunit PaaD: AB57_1522; ring-1,2-phenylacetyl-CoA epoxidase subunit PaaE: AB57_1523.
(3) 2-(1,2-Epoxy-1,2-dihydrophenyl)acetyl-CoA <=> 2-Oxepin-2(3H)-ylideneacetyl-CoA (R09837, EC 5.3.3.18). Catalysed by 2-(1,2-epoxy-1,2-dihydrophenyl)acetyl-CoA isomerase: AB57_1525.
(4) 2-Oxepin-2(3H)-ylideneacetyl-CoA <=> 3-Oxo-5,6-dehydrosuberyl-CoA semialdehyde. 2-Oxepin-2(3H)-ylideneacetyl-CoA + H2O <=> 3-Oxo-5,6-dehydrosuberyl-CoA semialdehyde (R09836, EC 3.3.2.12). Catalysed by oxepin-CoA hydrolase / 3-oxo-5,6-dehydrosuberyl-CoA semialdehyde dehydrogenase: AB57_1518.
(5) 3-Oxo-5,6-dehydrosuberyl-CoA semialdehyde <=> 3-Oxo-5,6-dehydrosuberyl-CoA. 3-Oxo-5,6-dehydrosuberyl-CoA semialdehyde + NADP+ + H2O <=> 3-Oxo-5,6-dehydrosuberyl-CoA + NADPH + H+ (R09820, EC 1.2.1.91). Catalysed by oxepin-CoA hydrolase / 3-oxo-5,6-dehydrosuberyl-CoA semialdehyde dehydrogenase: AB57_1518.
(6) 3-Oxo-5,6-dehydrosuberyl-CoA <=> 5-Carboxy-2-pentenoyl-CoA. 3-Oxo-5,6-dehydrosuberyl-CoA + CoA <=> 5-Carboxy-2-pentenoyl-CoA + Acetyl-CoA (R09839, EC 2.3.1.223). Catalysed by 2-(1,2-epoxy-1,2-dihydrophenyl)acetyl-CoA isomerase: AB57_1525.
(7) 5-Carboxy-2-pentenoyl-CoA <=> (3S)-3-Hydroxyadipyl-CoA. 5-Carboxy-2-pentenoyl-CoA + H2O <=> (3S)-3-Hydroxyadipyl-CoA (R06942, EC 4.2.1.17). Catalysed by enoyl-CoA hydratase: AB57_0148, AB57_1524, AB57_1585; 3-hydroxyacyl-CoA dehydrogenase / enoyl-CoA hydratase / 3-hydroxybutyryl-CoA epimerase: AB57_3357; 3-hydroxyacyl-CoA dehydrogenase / enoyl-CoA hydratase / 3-hydroxybutyryl-CoA epimerase / enoyl-CoA isomerase: AB57_0387.
(8) (3S)-3-Hydroxyadipyl-CoA <=> 3-Oxoadipyl-CoA. (3S)-3-Hydroxyadipyl-CoA + NAD+ <=> 3-Oxoadipyl-CoA + NADH + H+ (R06941, EC 1.1.1.157, 1.1.1.35). Catalysed by 3-hydroxybutyryl-CoA dehydrogenase: AB57_1526, AB57_1583; 3-hydroxyacyl-CoA dehydrogenase / enoyl-CoA hydratase / 3-hydroxybutyryl-CoA epimerase: AB57_3357; 3-hydroxyacyl-CoA dehydrogenase / enoyl-CoA hydratase / 3-hydroxybutyryl-CoA epimerase / enoyl-CoA isomerase: AB57_0387.
(9) 3-Oxoadipyl-CoA <=> Succinyl-CoA. Succinyl-CoA + Acetyl-CoA <=> CoA + 3-Oxoadipyl-CoA (R00829, EC 2.3.1.16). Catalysed by acetyl-CoA acyltransferase: fadA.

Riboflavin biosynthesis, plants and bacteria, GTP => riboflavin/FMN/FAD (module M00125, partly present):
(1) GTP <=> 2,5-Diamino-6-(5-phospho-D-ribosylamino)pyrimidin-4(3H)-one. GTP + 4 H2O <=> Formate + 2,5-Diamino-6-(5-phospho-D-ribosylamino)pyrimidin-4(3H)-one + 2 Orthophosphate (R00425, EC 3.5.4.25). Catalysed by GTP cyclohydrolase II: AB57_3559; 3,4-dihydroxy 2-butanone 4-phosphate synthase / GTP cyclohydrolase II: AB57_3838.
(2) 2,5-Diamino-6-(5-phospho-D-ribosylamino)pyrimidin-4(3H)-one <=> 5-Amino-6-(5'-phosphoribosylamino)uracil. 2,5-Diamino-6-(5-phospho-D-ribosylamino)pyrimidin-4(3H)-one + H2O <=> 5-Amino-6-(5'-phosphoribosylamino)uracil + Ammonia (R03459, EC 3.5.4.26). Catalysed by diaminohydroxyphosphoribosylaminopyrimidine deaminase / 5-amino-6-(5-phosphoribosylamino)uracil reductase: AB57_0312.
(3) 5-Amino-6-(5'-phosphoribosylamino)uracil <=> 5-Amino-6-(5'-phospho-D-ribitylamino)uracil. 5-Amino-6-(5'-phospho-D-ribitylamino)uracil + NADP+ <=> 5-Amino-6-(5'-phosphoribosylamino)uracil + NADPH + H+ (R03458, EC 1.1.1.193). Catalysed by diaminohydroxyphosphoribosylaminopyrimidine deaminase / 5-amino-6-(5-phosphoribosylamino)uracil reductase: AB57_0312.
